A KEGG organism pathway
Organism: Aquimarina sp. AD10 (Prokaryotes > Bacteria > Bacteroidota > Aquimarina)
Derived from the reference map by orthology, which does not show that the pathway is active here.
Only part of this genome's gene assignments is listed here.

## Reaction sequence 1 (genes listed for only part of it)
Step 1: L-Ornithine <=> L-Glutamate 5-semialdehyde. L-Ornithine + 2-Oxoglutarate <=> L-Glutamate 5-semialdehyde + L-Glutamate (R00667, EC 2.6.1.13). Catalysed by ornithine--oxo-acid transaminase: rocD (D1816_01695).
Step 2: L-Glutamate 5-semialdehyde <=> (S)-1-Pyrroline-5-carboxylate. L-Glutamate 5-semialdehyde <=> (S)-1-Pyrroline-5-carboxylate + H2O (R03314). Non-enzymatic.
Step 3: (S)-1-Pyrroline-5-carboxylate <=> L-Proline. L-Proline + NAD+ <=> (S)-1-Pyrroline-5-carboxylate + NADH + H+ (R01248, EC 1.5.1.2). Catalysed by pyrroline-5-carboxylate reductase: proC (D1816_00520). Alternatively: L-Proline + NADP+ <=> (S)-1-Pyrroline-5-carboxylate + NADPH + H+ (R01251, EC 1.5.1.2). Catalysed by pyrroline-5-carboxylate reductase: proC.
Step 4: L-Proline => (S)-1-Pyrroline-5-carboxylate. Reaction R01253.

## Further reactions
- L-Glutamate => L-Glutamyl 5-phosphate. ATP + L-Glutamate <=> ADP + L-Glutamyl 5-phosphate (R00239, EC 2.7.2.11). Catalysed by glutamate 5-kinase: proB (D1816_00535).
- L-Glutamate 5-semialdehyde => L-Glutamate. L-Glutamate 5-semialdehyde + NADP+ + H2O <=> L-Glutamate + NADPH + H+ (R13148, EC 1.2.1.88). Catalysed by 1-pyrroline-5-carboxylate dehydrogenase: pruA (D1816_10900).
- Putrescine => N-Acetylputrescine. Acetyl-CoA + Putrescine <=> CoA + N-Acetylputrescine (R01154, EC 2.3.1.57). Catalysed by diamine N-acetyltransferase: D1816_25090.
- N1-(3-Aminopropyl)agmatine => Urea + Spermidine. N1-(3-Aminopropyl)agmatine + H2O <=> Spermidine + Urea (R10347, EC 3.5.3.24). Catalysed by N1-aminopropylagmatine ureohydrolase: speB (D1816_01020).
- L-Glutamate 5-semialdehyde => L-Glutamate. L-Glutamate 5-semialdehyde + NAD+ + H2O <=> L-Glutamate + NADH + H+ (R00245, EC 1.2.1.88). Catalysed by 1-pyrroline-5-carboxylate dehydrogenase: pruA.
- (S)-1-Pyrroline-5-carboxylate => L-Glutamate. (S)-1-Pyrroline-5-carboxylate + NAD+ + 2 H2O <=> L-Glutamate + NADH + H+ (R00707, EC 1.2.1.88). Catalysed by 1-pyrroline-5-carboxylate dehydrogenase: pruA.
- L-1-Pyrroline-3-hydroxy-5-carboxylate => Hydroxyproline. Hydroxyproline + NAD+ <=> L-1-Pyrroline-3-hydroxy-5-carboxylate + NADH + H+ (R03291, EC 1.5.1.2). Catalysed by pyrroline-5-carboxylate reductase: proC.
- L-1-Pyrroline-3-hydroxy-5-carboxylate => Hydroxyproline. Hydroxyproline + NADP+ <=> L-1-Pyrroline-3-hydroxy-5-carboxylate + NADPH + H+ (R03293, EC 1.5.1.2). Catalysed by pyrroline-5-carboxylate reductase: proC.
- L-4-Hydroxyglutamate semialdehyde => L-erythro-4-Hydroxyglutamate. L-erythro-4-Hydroxyglutamate + NADH + H+ <=> L-4-Hydroxyglutamate semialdehyde + NAD+ + H2O (R05051, EC 1.2.1.88). Catalysed by 1-pyrroline-5-carboxylate dehydrogenase: pruA.
- L-1-Pyrroline-3-hydroxy-5-carboxylate => L-erythro-4-Hydroxyglutamate. L-1-Pyrroline-3-hydroxy-5-carboxylate + NAD+ + 2 H2O <=> L-erythro-4-Hydroxyglutamate + NADH + H+ (R04444, EC 1.2.1.88). Catalysed by 1-pyrroline-5-carboxylate dehydrogenase: pruA.
- L-1-Pyrroline-3-hydroxy-5-carboxylate => L-erythro-4-Hydroxyglutamate. L-1-Pyrroline-3-hydroxy-5-carboxylate + NADP+ + 2 H2O <=> L-erythro-4-Hydroxyglutamate + NADPH + H+ (R04445, EC 1.2.1.88). Catalysed by 1-pyrroline-5-carboxylate dehydrogenase: pruA.

The pathway described above: Arginine and proline metabolism - Aquimarina sp. AD10
KEGG pathway aqd00330
Class: Metabolism > Amino acid metabolism

## Modules complete in this genome
- Proline biosynthesis, glutamate => proline (M00015)
- Proline metabolism (M00972)
